Shigella boydii CDC 3083-94_GCF_000020185.1.seed (wupeng1998/PEAR): Phenylalanine metabolism
Organism: Shigella boydii
4 reactions and 11 genes.
The model file names no subsystems; reactions are grouped by the subsystem or pathway that their identifiers have in BiGG, VMH, KEGG or MetaCyc, so a group may be only a fragment of its pathway.

1. 2-phenylacetamide amidohydrolase, EC 3.5.1.4
   H2O + H+ + 2-Phenylacetamide <-> NH3 + PACT  (cytosol)
   Genes: WP_001118027.1

2. acetaldehyde:NAD+ oxidoreductase (CoA-acetylating), EC 1.2.1.10
   NAD + CoA + Acetaldehyde <-> NADH + Acetyl-CoA + H+  (cytosol)
   Genes: WP_000357972.1 or WP_000301651.1 or WP_004988353.1 or WP_000168713.1 or WP_000301651.1 or WP_001075672.1

3. (S)-3-hydroxyacyl-CoA:NAD+ oxidoreductase, EC 1.1.1.157, 1.1.1.35
   NAD + 4 H+ + (3S)-3-Hydroxyadipyl-CoA <-> NADH + 3-Oxoadipyl-CoA  (cytosol)
   Genes: WP_000965943.1 or WP_000424993.1

4. L-Phenylalanine:2-oxoglutarate aminotransferase, EC 2.6.1.1, 2.6.1.5, 2.6.1.57
   2-Oxoglutarate + L-Phenylalanine <-> L-Glutamate + Phenylpyruvate  (cytosol)
   Genes: WP_000108981.1 or WP_000486977.1 or WP_000462687.1

Genes: WP_001118027.1, WP_000357972.1, WP_000301651.1, WP_004988353.1, WP_000168713.1, WP_001075672.1, WP_000965943.1, WP_000424993.1, WP_000108981.1, WP_000486977.1, WP_000462687.1